Purine metabolism in an organism or community that the file does not name
Subsystem of TBhypo680 (joshamilton/Hamilton_acI_2017), a genome-scale metabolic model of an organism or community that the file does not name. It holds 23 reactions and 15 genes.
The model file names no subsystems; reactions are grouped by the subsystem or pathway that their identifiers have in BiGG, VMH, KEGG or MetaCyc, so a group may be only a fragment of its pathway.

- Deoxyadenosine → Deoxyinosine in the cytosol. Deoxyadenosine aminohydrolase (EC 3.5.4.4), encoded by TBhypo680_CDS_2397.
- Deoxyinosine ⇌ HYXN + deoxyribose-1-phosphate in the cytosol. Deoxyinosine:orthophosphate ribosyltransferase (EC 2.4.2.1, 2.4.2.4), encoded by TBhypo680_CDS_2402.
- PRPP + HYXN → IMP in the cytosol. IMP:pyrophosphate phosphoribosyltransferase (EC 2.4.2.8), encoded by TBhypo680_CDS_2446.
- IMP ⇌ FAICAR in the cytosol. IMP 1,2-hydrolase (decyclizing) (EC 2.1.2.3, 3.5.4.10), encoded by TBhypo680_CDS_1323 and TBhypo680_CDS_1323.
- AICAR ⇌ FAICAR in the cytosol. 10-Formyltetrahydrofolate:5'-phosphoribosyl-5-amino-4- (EC 2.1.2.3), encoded by TBhypo680_CDS_1323 and TBhypo680_CDS_1323.
- IMP ⇌ XMP in the cytosol. IMP:NAD+ oxidoreductase (EC 1.1.1.205), encoded by TBhypo680_CDS_1312 or TBhypo680_CDS_2468.
- XMP → GMP in the cytosol. Xanthosine-5'-phosphate:L-glutamine amido-ligase (AMP-forming) (EC 6.3.5.2), encoded by TBhypo680_CDS_1314.
- L-Aspartate + IMP → Adenylosuccinate in the cytosol. IMP:L-aspartate ligase (GDP-forming) (EC 6.3.4.4), encoded by TBhypo680_CDS_1501.
- Inosine ⇌ HYXN + Ribose 1-phosphate in the cytosol. inosine:orthophosphate ribosyltransferase (EC 2.4.2.1, 2.4.2.15), encoded by TBhypo680_CDS_2402.
- Xanthosine ⇌ XAN + Ribose 1-phosphate in the cytosol. Xanthosine:orthophosphate ribosyltransferase (EC 2.4.2.-, 2.4.2.1), encoded by TBhypo680_CDS_2402.
- PRPP + XAN → XMP in the cytosol. XMP:pyrophosphate phosphoribosyltransferase (EC 2.4.2.22, 2.4.2.8), encoded by TBhypo680_CDS_2446.
- Adenosine ⇌ Adenine + Ribose 1-phosphate in the cytosol. Adenosine:orthophosphate ribosyltransferase (EC 2.4.2.1), encoded by TBhypo680_CDS_2402.
- PRPP + Adenine → AMP in the cytosol. AMP:pyrophosphate phosphoribosyltransferase (EC 2.4.2.7, 2.4.2.8), encoded by TBhypo680_CDS_2469.
- Deoxyadenosine ⇌ Adenine + deoxyribose-1-phosphate in the cytosol. Deoxyadenosine:orthophosphate ribosyltransferase (EC 2.4.2.1), encoded by TBhypo680_CDS_2402.
- Deoxyguanosine ⇌ Guanine + deoxyribose-1-phosphate in the cytosol. Deoxyguanosine:orthophosphate ribosyltransferase (EC 2.4.2.1, 2.4.2.4), encoded by TBhypo680_CDS_2402.
- PRPP + Guanine → GMP in the cytosol. GMP:pyrophosphate phosphoribosyltransferase (EC 2.4.2.22, 2.4.2.7, 2.4.2.8), encoded by TBhypo680_CDS_2446.
- Guanosine ⇌ Guanine + Ribose 1-phosphate in the cytosol. guanosine:orthophosphate ribosyltransferase (EC 2.4.2.1, 2.4.2.15), encoded by TBhypo680_CDS_2402.
- GTP ⇌ Guanosine 5'-triphosphate,3'-diphosphate in the cytosol. ATP:GTP 3'-pyrophosphotransferase (EC 2.7.6.5), encoded by TBhypo680_CDS_2236.
- Adenosine → Inosine in the cytosol. Adenosine aminohydrolase (EC 3.5.4.4), encoded by TBhypo680_CDS_2397.
- 5'-Phosphoribosyl-4-carboxy-5-aminoimidazole → AIR in the cytosol. 1-(5-Phospho-D-ribosyl)-5-amino-4-imidazolecarboxylate carboxy-lyase (EC 4.1.1.21), encoded by TBhypo680_CDS_1337 or TBhypo680_CDS_1338.
- dGTP ⇌ Deoxyguanosine + Triphosphate in the cytosol. dGTP triphosphohydrolase (EC 3.1.5.1), encoded by TBhypo680_CDS_2137.
- Glycine + 5-Phosphoribosylamine → GAR in the cytosol. 5-Phospho-D-ribosylamine:glycine ligase (ADP-forming) (EC 6.3.4.13), encoded by TBhypo680_CDS_1500.
- GAR ⇌ N-Formyl-GAR in the cytosol. 10-Formyltetrahydrofolate:5'-phosphoribosylglycinamide (EC 2.1.2.2), encoded by TBhypo680_CDS_1322.